MD2 (SystemsBioinformatics/pub-data): Alanine and Aspartate Metabolism
Organism: Pseudomonas putida KT2440
8 reactions and 9 genes.

reaction | equation | compartment | EC | gene rule | PMID
Alanine racemase | L-Alanine ⇌ D-Alanine | cytosol | 5.1.1.1 | PP_5269 | -
L-alanine transaminase | 2-Oxoglutarate + L-Alanine ⇌ L-Glutamate + Pyruvate | cytosol | 2.6.1.2 | PP_0817 or PP_1872 | -
Alanyl-tRNA synthetase | L-Alanine + ATP + TRNA(Ala) → L-Alanyl-tRNA(Ala) + AMP + Diphosphate | cytosol | 6.1.1.7 | PP_4474 | -
L-asparaginase | L-Asparagine + H2O → L-Aspartate + Ammonium | cytosol | 3.5.1.1, 3.5.1.38, 3.5.5.4 | PP_0495 | -
Asparagine synthase (glutamine-hydrolysing) | L-Aspartate + ATP + L-Glutamine + H2O → AMP + L-Asparagine + L-Glutamate + H+ + Diphosphate | cytosol | 6.3.5.4 | PP_1750 | -
L-aspartate oxidase | L-Aspartate + H2O + O2 → Hydrogen peroxide + Ammonium + Oxaloacetate | cytosol | 1.4.3.16, 1.4.3.2 | PP_1426 | -
L-aspartase | L-Aspartate → Fumarate + Ammonium | cytosol | 4.3.1.1 | PP_5338 | -
Aspartyl-tRNA synthetase | L-Aspartate + ATP + TRNA(Asp) → AMP + L-Aspartyl-tRNA(Asp) + Diphosphate | cytosol | 6.1.1.12, 6.1.1.23 | PP_1213 | -